Pathway: Nucleotide metabolism - Shinella sp. XGS7
KEGG pathway shin01232
Organism: Shinella sp. XGS7 (Prokaryotes > Bacteria > Alphaproteobacteria > Shinella)
Projected from a reference pathway through KEGG orthologs, so not all of it need apply to this organism.
Only part of this genome's gene assignments is listed here.
Class: Pathway map

## Guanine ribonucleotide biosynthesis, IMP => GDP,GTP (module M00050, complete in this genome)
1) IMP => Xanthosine 5'-phosphate. IMP + NAD+ + H2O <=> Xanthosine 5'-phosphate + NADH + H+ (R01130, EC 1.1.1.205). Catalysed by IMP dehydrogenase: guaB (LHJ69_13010).
2) Xanthosine 5'-phosphate => GMP. ATP + Xanthosine 5'-phosphate + Ammonia <=> AMP + Diphosphate + GMP (R01230, EC 6.3.5.2). Catalysed by GMP synthase (glutamine-hydrolysing): LHJ69_02185. Alternatively: ATP + Xanthosine 5'-phosphate + L-Glutamine + H2O <=> AMP + Diphosphate + GMP + L-Glutamate (R01231, EC 6.3.5.2). Catalysed by GMP synthase (glutamine-hydrolysing): LHJ69_02185.
3) GMP <=> GDP. ATP + GMP <=> ADP + GDP (R00332, EC 2.7.4.8). Catalysed by guanylate kinase: gmk (LHJ69_19385).
4) GDP <=> GTP. ATP + GDP <=> ADP + GTP (R00330, EC 2.7.4.6). Catalysed by nucleoside-diphosphate kinase: ndk (LHJ69_20575).

## Pyrimidine ribonucleotide biosynthesis, UMP => UDP/UTP,CDP/CTP (module M00052, complete in this genome)
1) UMP <=> UDP. ATP + UMP <=> ADP + UDP (R00158, EC 2.7.4.22). Catalysed by uridylate kinase: pyrH (LHJ69_20455).
2) UDP <=> UTP. ATP + UDP <=> ADP + UTP (R00156, EC 2.7.4.6). Catalysed by nucleoside-diphosphate kinase: ndk.
3) UTP => CTP. ATP + UTP + Ammonia <=> ADP + Orthophosphate + CTP (R00571, EC 6.3.4.2). Catalysed by CTP synthase: LHJ69_17585. Alternatively: ATP + UTP + L-Glutamine + H2O <=> ADP + Orthophosphate + CTP + L-Glutamate (R00573, EC 6.3.4.2). Catalysed by CTP synthase: LHJ69_17585.
4) CTP <=> CDP. ATP + CDP <=> ADP + CTP (R00570, EC 2.7.4.6). Catalysed by nucleoside-diphosphate kinase: ndk.

## Pyrimidine deoxyribonucleotide biosynthesis, UDP => dTTP (module M00938, complete in this genome)
1) UDP <=> dUDP. Reaction R02018.
2) dUDP <=> dUTP. ATP + dUDP <=> ADP + dUTP (R02331, EC 2.7.4.6). Catalysed by nucleoside-diphosphate kinase: ndk.
3) dUTP => dUMP. dUTP + H2O <=> dUMP + Diphosphate (R02100, EC 3.6.1.23). Catalysed by dUTP diphosphatase: dut (LHJ69_14630).
4) dUMP => dTMP. Reaction R02101 or R06613.
5) dTMP => dTDP. ATP + dTMP <=> ADP + dTDP (R02094, EC 2.7.4.9). Catalysed by dTMP kinase: tmk (LHJ69_16180).
6) dTDP <=> dTTP. ATP + dTDP <=> ADP + dTTP (R02093, EC 2.7.4.6). Catalysed by nucleoside-diphosphate kinase: ndk.

## Adenine ribonucleotide biosynthesis, IMP => ADP,ATP (module M00049, complete in this genome)
1) IMP => N6-(1,2-Dicarboxyethyl)-AMP. Reaction R01135.
2) N6-(1,2-Dicarboxyethyl)-AMP => AMP. N6-(1,2-Dicarboxyethyl)-AMP <=> Fumarate + AMP (R01083, EC 4.3.2.2). Catalysed by adenylosuccinate lyase: purB (LHJ69_02300).
3) AMP <=> ADP. ATP + AMP <=> 2 ADP (R00127, EC 2.7.4.3). Catalysed by adenylate kinase: adk (LHJ69_13175).
4) ADP <=> ATP. ATP + NDP <=> ADP + Nucleoside triphosphate (R00331, EC 2.7.4.6). Catalysed by nucleoside-diphosphate kinase: ndk.

## Deoxyribonucleotide biosynthesis, ADP/GDP/CDP/UDP => dATP/dGTP/dCTP/dUTP (module M00053, partly present)
1) ADP => dADP. Reaction R02017.
2) dADP <=> dATP. ATP + dADP <=> ADP + dATP (R01137, EC 2.7.4.6). Catalysed by nucleoside-diphosphate kinase: ndk.
3) New starting compound: GDP => dGDP. Reaction R02019.
4) dGDP <=> dGTP. ATP + dGDP <=> ADP + dGTP (R01857, EC 2.7.4.6). Catalysed by nucleoside-diphosphate kinase: ndk.
5) New starting compound: CDP => dCDP. Reaction R02024.
6) dCDP <=> dCTP. ATP + dCDP <=> ADP + dCTP (R02326, EC 2.7.4.6). Catalysed by nucleoside-diphosphate kinase: ndk.
7) New starting compound: UDP <=> dUDP. Reaction R02018.
8) dUDP <=> dUTP. Reaction R02331 (ndk), as in step 2 of module M00938.

## Adenine ribonucleotide degradation, AMP => Urate (module M00958, partly present)
1) AMP => IMP. Reaction R00181.
2) IMP => Inosine. IMP + H2O <=> Inosine + Orthophosphate (R01126, EC 3.1.3.5). Catalysed by 5'/3'-nucleotidase: surE (LHJ69_18505).
3) From the substrate of step 1: AMP => Adenosine. AMP + H2O <=> Adenosine + Orthophosphate (R00183, EC 3.1.3.5). Catalysed by 5'/3'-nucleotidase: surE.
4) Adenosine => Inosine. Adenosine + H2O <=> Inosine + Ammonia (R01560, EC 3.5.4.4). Catalysed by purine-nucleoside/S-methyl-5'-thioadenosine phosphorylase / adenosine deaminase: pgeF (LHJ69_10915).
5) Inosine <=> Hypoxanthine. Inosine + Orthophosphate <=> Hypoxanthine + alpha-D-Ribose 1-phosphate (R01863, EC 2.4.2.1). Catalysed by purine-nucleoside/S-methyl-5'-thioadenosine phosphorylase / adenosine deaminase: pgeF.
6) Hypoxanthine => Xanthine. Reaction R01768 or R01769.
7) Xanthine => Urate. Reaction R02103 or R02107.

## Guanine ribonucleotide degradation, GMP => Urate (module M00959, partly present)
1) GMP => Guanosine. GMP + H2O <=> Guanosine + Orthophosphate (R01227, EC 3.1.3.5). Catalysed by 5'/3'-nucleotidase: surE.
2) Guanosine <=> Guanine. Guanosine + Orthophosphate <=> Guanine + alpha-D-Ribose 1-phosphate (R02147, EC 2.4.2.1). Catalysed by purine-nucleoside/S-methyl-5'-thioadenosine phosphorylase / adenosine deaminase: pgeF.
3) Guanine => Xanthine. Guanine + H2O <=> Xanthine + Ammonia (R01676, EC 3.5.4.3). Catalysed by guanine deaminase: guaD (LHJ69_10510).
4) Xanthine => Urate. Reaction R02103 or R02107.

## Further reactions
* dGTP => Deoxyguanosine. dGTP + H2O <=> Deoxyguanosine + Triphosphate (R01856, EC 3.1.5.1). Catalysed by dGTPase: LHJ69_09390.
* dGMP => Deoxyguanosine. dGMP + H2O <=> Deoxyguanosine + Orthophosphate (R01968, EC 3.1.3.5). Catalysed by 5'/3'-nucleotidase: surE.
* dGMP <=> dGDP. ATP + dGMP <=> ADP + dGDP (R02090, EC 2.7.4.8). Catalysed by guanylate kinase: gmk.
* Uracil => UMP. UMP + Diphosphate <=> Uracil + 5-Phospho-alpha-D-ribose 1-diphosphate (R00966, EC 2.4.2.9). Catalysed by uracil phosphoribosyltransferase: upp (LHJ69_15545); pyrimidine operon attenuation protein / uracil phosphoribosyltransferase: pyrR (LHJ69_09900).
* UMP => Uridine. UMP + H2O <=> Uridine + Orthophosphate (R00963, EC 3.1.3.5). Catalysed by 5'/3'-nucleotidase: surE.
* Uridine => UMP. ATP + Uridine <=> ADP + UMP (R00964, EC 2.7.1.48). Catalysed by uridine kinase: udk (LHJ69_08830).
* Uridine => UMP. GTP + Uridine <=> GDP + UMP (R00968, EC 2.7.1.48). Catalysed by uridine kinase: udk.
* CMP => Cytidine. CMP + H2O <=> Cytidine + Orthophosphate (R00511, EC 3.1.3.5). Catalysed by 5'/3'-nucleotidase: surE.
* Cytidine => CMP. ATP + Cytidine <=> ADP + CMP (R00513, EC 2.7.1.48). Catalysed by uridine kinase: udk.
* Cytidine => CMP. GTP + Cytidine <=> GDP + CMP (R00517, EC 2.7.1.48). Catalysed by uridine kinase: udk.
* Cytidine => Uridine. Cytidine + H2O <=> Uridine + Ammonia (R01878, EC 3.5.4.5). Catalysed by cytidine deaminase: cdd (LHJ69_14600).
* dCMP => dUMP. dCMP + H2O <=> dUMP + Ammonia (R01663, EC 3.5.4.12). Catalysed by dCMP deaminase: LHJ69_20080.
* dUMP => dUDP. ATP + dUMP <=> ADP + dUDP (R02098, EC 2.7.4.9). Catalysed by dTMP kinase: tmk.
* dUMP => Deoxyuridine. dUMP + H2O <=> Deoxyuridine + Orthophosphate (R02102, EC 3.1.3.5). Catalysed by 5'/3'-nucleotidase: surE.
* dCMP => Deoxycytidine. dCMP + H2O <=> Deoxycytidine + Orthophosphate (R01664, EC 3.1.3.5). Catalysed by 5'/3'-nucleotidase: surE.
* Deoxycytidine => Deoxyuridine. Deoxycytidine + H2O <=> Deoxyuridine + Ammonia (R02485, EC 3.5.4.5). Catalysed by cytidine deaminase: cdd.
* dTMP => Thymidine. dTMP + H2O <=> Thymidine + Orthophosphate (R01569, EC 3.1.3.5). Catalysed by 5'/3'-nucleotidase: surE.
* Thymidine <=> Thymine. Thymidine + Orthophosphate <=> Thymine + 2-Deoxy-D-ribose 1-phosphate (R01570, EC 2.4.2.4). Catalysed by thymidine phosphorylase: deoA (LHJ69_14615).
* Adenosine <=> Adenine. Adenosine + Orthophosphate <=> Adenine + alpha-D-Ribose 1-phosphate (R01561, EC 2.4.2.1). Catalysed by purine-nucleoside/S-methyl-5'-thioadenosine phosphorylase / adenosine deaminase: pgeF.
* Xanthosine 5'-phosphate => Xanthosine. Xanthosine 5'-phosphate + H2O <=> Xanthosine + Orthophosphate (R02719, EC 3.1.3.5). Catalysed by 5'/3'-nucleotidase: surE.
* XTP => Xanthosine 5'-phosphate. XTP + H2O <=> Xanthosine 5'-phosphate + Diphosphate (R02720, EC 3.6.1.66). Catalysed by XTP/dITP diphosphohydrolase: rdgB (LHJ69_19360).
* dIDP <=> dITP. ATP + dIDP <=> ADP + dITP (R03530, EC 2.7.4.6). Catalysed by nucleoside-diphosphate kinase: ndk.
* dITP => 2'-Deoxyinosine 5'-phosphate. dITP + H2O <=> 2'-Deoxyinosine 5'-phosphate + Diphosphate (R03531, EC 3.6.1.66). Catalysed by XTP/dITP diphosphohydrolase: rdgB.
* 2'-Deoxyinosine 5'-phosphate => Deoxyinosine. 2'-Deoxyinosine 5'-phosphate + H2O <=> Deoxyinosine + Orthophosphate (R12958, EC 3.1.3.5). Catalysed by 5'/3'-nucleotidase: surE.
* IDP <=> ITP. ATP + IDP <=> ADP + ITP (R00722, EC 2.7.4.6). Catalysed by nucleoside-diphosphate kinase: ndk.
* dAMP <=> dADP. ATP + dAMP <=> ADP + dADP (R01547, EC 2.7.4.3). Catalysed by adenylate kinase: adk.
* dAMP => Deoxyadenosine. dAMP + H2O <=> Deoxyadenosine + Orthophosphate (R02088, EC 3.1.3.5). Catalysed by 5'/3'-nucleotidase: surE.

## Modules complete in this genome
* Adenine ribonucleotide biosynthesis, IMP => ADP,ATP (M00049)
* Guanine ribonucleotide biosynthesis, IMP => GDP,GTP (M00050)
* Pyrimidine ribonucleotide biosynthesis, UMP => UDP/UTP,CDP/CTP (M00052)
* Pyrimidine deoxyribonucleotide biosynthesis, UDP => dTTP (M00938)
